GCF_001718695.1 (allons42/eBiota): Transport, Inner Membrane (part 1 of 2)
Organism: an organism or community that the file does not name
253 reactions and 232 genes.
The model file names no subsystems; reactions are grouped by the subsystem or pathway that their identifiers have in BiGG, VMH, KEGG or MetaCyc, so a group may be only a fragment of its pathway.

reaction | equation | compartment | EC | gene rule | PMID
1,2 diacylglycerol transport via flipping (periplasm to cytoplasm, n-C16:1) | 1,2-Diacyl-sn-glycerol (dihexadec-9-enoyl, n-C16:1) [periplasm] => 1,2-Diacyl-sn-glycerol (dihexadec-9-enoyl, n-C16:1) [cytosol] | several | - | - | -
2-Acyl-sn-glycero-3-phosphoethanolamine (n-C12:0) transporter via facilitated diffusion (periplasm) | 2-Acyl-sn-glycero-3-phosphoethanolamine (n-C12:0) [periplasm] => 2-Acyl-sn-glycero-3-phosphoethanolamine (n-C12:0) [cytosol] | several | - | WP_060235039.1 | -
2-Acyl-sn-glycero-3-phosphoethanolamine (n-C14:0) transporter via facilitated diffusion (periplasm) | 2-Acyl-sn-glycero-3-phosphoethanolamine (n-C14:0) [periplasm] => 2-Acyl-sn-glycero-3-phosphoethanolamine (n-C14:0) [cytosol] | several | - | WP_060235039.1 | -
2-Acyl-sn-glycero-3-phosphoethanolamine (n-C14:1) transporter via facilitated diffusion (periplasm) | 2-Acyl-sn-glycero-3-phosphoethanolamine (n-C14:1) [periplasm] => 2-Acyl-sn-glycero-3-phosphoethanolamine (n-C14:1) [cytosol] | several | - | WP_060235039.1 | -
2-Acyl-sn-glycero-3-phosphoethanolamine (n-C16:0) transporter via facilitated diffusion (periplasm) | 2-Acyl-sn-glycero-3-phosphoethanolamine (n-C16:0) [periplasm] => 2-Acyl-sn-glycero-3-phosphoethanolamine (n-C16:0) [cytosol] | several | - | WP_060235039.1 | -
2-Acyl-sn-glycero-3-phosphoethanolamine (n-C16:1) transporter via facilitated diffusion (periplasm) | 2-Acyl-sn-glycero-3-phosphoethanolamine (n-C16:1) [periplasm] => 2-Acyl-sn-glycero-3-phosphoethanolamine (n-C16:1) [cytosol] | several | - | WP_060235039.1 | -
2-Acyl-sn-glycero-3-phosphoethanolamine (n-C18:0) transporter via facilitated diffusion (periplasm) | 2-Acyl-sn-glycero-3-phosphoethanolamine (n-C18:0) [periplasm] => 2-Acyl-sn-glycero-3-phosphoethanolamine (n-C18:0) [cytosol] | several | - | WP_060235039.1 | -
2-Acyl-sn-glycero-3-phosphoethanolamine (n-C18:1) transporter via facilitated diffusion (periplasm) | 2-Acyl-sn-glycero-3-phosphoethanolamine (n-C18:1) [periplasm] => 2-Acyl-sn-glycero-3-phosphoethanolamine (n-C18:1) [cytosol] | several | - | WP_060235039.1 | -
2-Acyl-sn-glycero-3-phosphoglycerol (n-C12:0) transporter via facilitated diffusion (periplasm) | 2-Acyl-sn-glycero-3-phosphoglycerol (n-C12:0) [periplasm] => 2-Acyl-sn-glycero-3-phosphoglycerol (n-C12:0) [cytosol] | several | - | WP_060235039.1 | -
2-Acyl-sn-glycero-3-phosphoglycerol (n-C14:0) transporter via facilitated diffusion (periplasm) | 2-Acyl-sn-glycero-3-phosphoglycerol (n-C14:0) [periplasm] => 2-Acyl-sn-glycero-3-phosphoglycerol (n-C14:0) [cytosol] | several | - | WP_060235039.1 | -
2-Acyl-sn-glycero-3-phosphoglycerol (n-C14:1) transporter via facilitated diffusion (periplasm) | 2-Acyl-sn-glycero-3-phosphoglycerol (n-C14:1) [periplasm] => 2-Acyl-sn-glycero-3-phosphoglycerol (n-C14:1) [cytosol] | several | - | WP_060235039.1 | -
2-Acyl-sn-glycero-3-phosphoglycerol (n-C16:0) transporter via facilitated diffusion (periplasm) | 2-Acyl-sn-glycero-3-phosphoglycerol (n-C16:0) [periplasm] => 2-Acyl-sn-glycero-3-phosphoglycerol (n-C16:0) [cytosol] | several | - | WP_060235039.1 | -
2-Acyl-sn-glycero-3-phosphoglycerol (n-C16:1) transporter via facilitated diffusion (periplasm) | 2-Acyl-sn-glycero-3-phosphoglycerol (n-C16:1) [periplasm] => 2-Acyl-sn-glycero-3-phosphoglycerol (n-C16:1) [cytosol] | several | - | WP_060235039.1 | -
2-Acyl-sn-glycero-3-phosphoglycerol (n-C18:0) transporter via facilitated diffusion (periplasm) | 2-Acyl-sn-glycero-3-phosphoglycerol (n-C18:0) [periplasm] => 2-Acyl-sn-glycero-3-phosphoglycerol (n-C18:0) [cytosol] | several | - | WP_060235039.1 | -
2-Acyl-sn-glycero-3-phosphoglycerol (n-C18:1) transporter via facilitated diffusion (periplasm) | 2-Acyl-sn-glycero-3-phosphoglycerol (n-C18:1) [periplasm] => 2-Acyl-sn-glycero-3-phosphoglycerol (n-C18:1) [cytosol] | several | - | WP_060235039.1 | -
2DHGLCNkt tpp | H+ [periplasm] + 2-Dehydro-D-gluconate [periplasm] => H+ [cytosol] + 2-Dehydro-D-gluconate [cytosol] | several | - | WP_060234409.1 | -
3,4DHBZ1t LPAREN pp RPAREN | H+ [periplasm] + 3,4-Dihydroxybenzoate [periplasm] <=> H+ [cytosol] + 3,4-Dihydroxybenzoate [cytosol] | several | - | WP_059613626.1 | -
DHCINM transport via diffusion   periplasm | 3,4-Dihydroxy-trans-cinnamate [periplasm] <=> 3,4-Dihydroxy-trans-cinnamate [cytosol] | several | - | - | -
3-hydroxypropionate transport via proton symport (periplasm) | 3-Hydroxypropanoate [cytosol] + H+ [cytosol] => 3-Hydroxypropanoate [periplasm] + H+ [periplasm] | several | - | - | -
H+/Isovalerate symport (periplasm) | H+ [periplasm] + 3-Methylbutanoic acid [periplasm] => H+ [cytosol] + 3-Methylbutanoic acid [cytosol] | several | - | WP_069238628.1 | -
Na+/Isovalerate symport (periplasm) | Sodium [periplasm] + 3-Methylbutanoic acid [periplasm] => Sodium [cytosol] + 3-Methylbutanoic acid [cytosol] | several | - | WP_069238628.1 | -
3OXOADPt LPAREN pp RPAREN | H+ [periplasm] + 3-Oxoadipate [periplasm] <=> H+ [cytosol] + 3-Oxoadipate [cytosol] | several | - | WP_010092449.1 | -
4 hydroxyphenylacetate transport in via proton symport periplasm | H+ [periplasm] + 4-Hydroxyphenylacetate [periplasm] => H+ [cytosol] + 4-Hydroxyphenylacetate [cytosol] | several | - | WP_011879752.1 or WP_060232141.1 or WP_069239351.1 | -
4-aminobutyrate transport in via proton symport (periplasm) | 4-Aminobutanoate [periplasm] + H+ [periplasm] => 4-Aminobutanoate [cytosol] + H+ [cytosol] | several | - | WP_069239065.1 | -
Acetaldehyde reversible transport (periplasm) | Acetaldehyde [periplasm] <=> Acetaldehyde [cytosol] | several | - | none (spontaneous) | -
N-Acetyl-D-glucosamine transport via PEP:Pyr PTS  (periplasm) | Phosphoenolpyruvate [cytosol] + N-Acetyl-D-glucosamine [periplasm] => N-Acetyl-D-glucosamine 6-phosphate [cytosol] + Pyruvate [cytosol] | several | - | WP_010090585.1 or (WP_010090585.1 and WP_060236051.1) or (WP_010090585.1 and WP_060236051.1 and WP_069239266.1) | -
Pyruvate reversible transport via proton symport (periplasm) | H+ [periplasm] + Pyruvate [periplasm] <=> H+ [cytosol] + Pyruvate [cytosol] | several | - | WP_069238628.1 | -
N-acetyl-D-mannosamine transport via PTS  (periplasm) | Phosphoenolpyruvate [cytosol] + N-Acetyl-D-mannosamine [periplasm] => N-Acetyl-D-mannosamine 6-phosphate [cytosol] + Pyruvate [cytosol] | several | - | WP_010090585.1 or (WP_010090585.1 and WP_060236051.1) | -
N-acetylmuramate transport via PEP:Pyr PTS (periplasm) | Phosphoenolpyruvate [cytosol] + N-Acetylmuramate [periplasm] => N-acetylmuramate 6-phosphate [cytosol] + Pyruvate [cytosol] | several | - | WP_010090585.1 and WP_060236051.1 | -
O-Acetyl-L-serine export via facilitated transport | O-Acetyl-L-serine [cytosol] => O-Acetyl-L-serine [periplasm] | several | - | WP_011882430.1 or WP_196222098.1 | -
Acetate reversible transport via proton symport (periplasm) | Acetate [periplasm] + H+ [periplasm] <=> Acetate [cytosol] + H+ [cytosol] | several | - | WP_060235928.1 or WP_069238628.1 | -
Na+/Acetate symport (periplasm) | Acetate [periplasm] + Sodium [periplasm] <=> Acetate [cytosol] + Sodium [cytosol] | several | - | WP_069238628.1 or WP_069239781.1 | -
Adenine transport via proton symport (reversible) (periplasm) | Adenine [periplasm] + H+ [periplasm] <=> Adenine [cytosol] + H+ [cytosol] | several | - | WP_060232885.1 or WP_069240072.1 | -
Adenosine transport in via proton symport (periplasm) | Adenosine [periplasm] + H+ [periplasm] <=> Adenosine [cytosol] + H+ [cytosol] | several | - | - | -
2-oxoglutarate reversible transport via symport (periplasm) | 2-Oxoglutarate [periplasm] + H+ [periplasm] <=> 2-Oxoglutarate [cytosol] + H+ [cytosol] | several | - | WP_010092449.1 or WP_069238958.1 | -
L-alanine transport via ABC system (periplasm) | ATP [cytosol] + H2O [cytosol] + L-Alanine [periplasm] => ADP [cytosol] + L-Alanine [cytosol] + H+ [cytosol] + Phosphate [cytosol] | several | - | (WP_010089867.1 and WP_010089870.1 and WP_042588433.1) or (WP_010089867.1 and WP_010093087.1 and WP_042588433.1) or (WP_010093126.1 and WP_011880634.1 and WP_060231492.1) or (WP_010089867.1 and WP_010089870.1 and WP_010093087.1 and WP_042588433.1) or (WP_010089867.1 and WP_010093087.1 and WP_042588433.1 and WP_045579578.1) or (WP_010089867.1 and WP_042588433.1 and WP_045579578.1 and WP_069240655.1) | -
D-alanyl-D-alanine (DalaDala) transport via ABC system (periplasm) | ATP [cytosol] + H2O [cytosol] + D-Alanyl-D-alanine [periplasm] => ADP [cytosol] + D-Alanyl-D-alanine [cytosol] + H+ [cytosol] + Phosphate [cytosol] | several | - | (WP_059952506.1 and WP_060236629.1 and WP_060236631.1) or (WP_060236629.1 and WP_060236631.1 and WP_069240286.1) or (WP_059952506.1 and WP_060236629.1 and WP_060236631.1 and WP_069240286.1) or (WP_059952506.1 and WP_060236629.1 and WP_060236631.1 and WP_069240286.1 and WP_069240287.1) or (WP_060232786.1 and WP_060235091.1 and WP_060235092.1 and WP_060235093.1 and WP_060235094.1) or (WP_060235091.1 and WP_060235092.1 and WP_060235093.1 and WP_060235094.1 and WP_069239210.1) | -
Allantoin transport in via proton symport (periplasm) | Allantoin [periplasm] + H+ [periplasm] <=> Allantoin [cytosol] + H+ [cytosol] | several | - | WP_060235053.1 | -
Arbutin transport via PEP:Pyr PTS (periplasm) | Phosphoenolpyruvate [cytosol] + Arbutin [periplasm] => Arbutin 6-phosphate [cytosol] + Pyruvate [cytosol] | several | - | WP_010090585.1 and WP_060236051.1 | -
L-asparagine reversible transport via proton symport (periplasm) | L-Asparagine [periplasm] + H+ [periplasm] <=> L-Asparagine [cytosol] + H+ [cytosol] | several | - | WP_069240092.1 | -
Arsenite transporter via sodium antiport (periplasm) | Arsenite [cytosol] + Sodium [periplasm] => Sodium [cytosol] + Arsenite [periplasm] | several | - | WP_069240107.1 | -
Arsenite efflux via ATP hydrolysis (periplasm) | Arsenite [cytosol] + ATP [cytosol] + H2O [cytosol] => ADP [cytosol] + H+ [cytosol] + Phosphate [cytosol] + Arsenite [periplasm] | several | 3.6.3.16 | WP_069239822.1 | -
L-aspartate transport via ABC system (periplasm) | ATP [cytosol] + H2O [cytosol] + L-Aspartate [periplasm] => ADP [cytosol] + L-Aspartate [cytosol] + H+ [cytosol] + Phosphate [cytosol] | several | 3.6.3.21 | WP_059461611.1 or (WP_010091345.1 and WP_010091347.1) or (WP_010091345.1 and WP_010091347.1 and WP_010091348.1) or (WP_010091345.1 and WP_010091348.1 and WP_060238797.1) or (WP_010091345.1 and WP_010091346.1 and WP_010091347.1 and WP_010091348.1) | -
Aspartate transport via proton symport (2 H) (periplasm) | L-Aspartate [periplasm] + 2 H+ [periplasm] => L-Aspartate [cytosol] + 2 H+ [cytosol] | several | - | WP_060235928.1 | -
Bicarbonate transport via ABC system (periplasm) | ATP [cytosol] + H2O [cytosol] + Bicarbonate [periplasm] => ADP [cytosol] + H+ [cytosol] + Bicarbonate [cytosol] + Phosphate [cytosol] | several | - | WP_034194343.1 | -
Butanesulfonate transport via ABC system (periplasm) | ATP [cytosol] + H2O [cytosol] + Butanesulfonate [periplasm] => ADP [cytosol] + Butanesulfonate [cytosol] + H+ [cytosol] + Phosphate [cytosol] | several | - | WP_034194343.1 or WP_069240158.1 or WP_069240342.1 or (WP_010092822.1 and WP_060001454.1) or (WP_010092822.1 and WP_069240158.1) or (WP_034194343.1 and WP_069240228.1) or (WP_060001454.1 and WP_069238802.1) or (WP_060001454.1 and WP_069240158.1) or (WP_060235918.1 and WP_069240342.1) or (WP_069240229.1 and WP_069240342.1) or (WP_010092822.1 and WP_059567693.1 and WP_060001454.1) or (WP_010092822.1 and WP_060001454.1 and WP_069240158.1) or (WP_060001454.1 and WP_069238802.1 and WP_069240158.1) | -
Butyrate transport via proton symport, reversible (periplasm) | Butyrate (n-C4:0) [periplasm] + H+ [periplasm] <=> Butyrate (n-C4:0) [cytosol] + H+ [cytosol] | several | - | WP_069238628.1 | -
Butyrate transport via sodium symport (periplasm) | Butyrate (n-C4:0) [periplasm] + Sodium [periplasm] => Butyrate (n-C4:0) [cytosol] + Sodium [cytosol] | several | - | WP_069238628.1 | -
Benzoate transport in via proton symport (periplasm) | H+ [periplasm] + Benzoate [periplasm] => H+ [cytosol] + Benzoate [cytosol] | several | - | WP_059846949.1 or WP_060235928.1 | -
Cellobiose transport via PEPPyr PTS | Phosphoenolpyruvate [cytosol] + Cellobiose [extracellular space] => Pyruvate [cytosol] + 6pgg c [cytosol] | several | - | WP_010090585.1 and WP_060236051.1 | -
L-Cysteinylglycine (Cys-Gly) transport via ABC system (periplasm) | ATP [cytosol] + H2O [cytosol] + Cys-Gly [periplasm] => ADP [cytosol] + Cys-Gly [cytosol] + H+ [cytosol] + Phosphate [cytosol] | several | - | (WP_060232786.1 and WP_060235091.1 and WP_060235092.1 and WP_060235093.1 and WP_060235094.1) or (WP_060235091.1 and WP_060235092.1 and WP_060235093.1 and WP_060235094.1 and WP_069239210.1) | -
Choline transport via ABC system (periplasm) | ATP [cytosol] + H2O [cytosol] + Choline [periplasm] => ADP [cytosol] + Choline [cytosol] + H+ [cytosol] + Phosphate [cytosol] | several | - | (WP_060234825.1 and WP_069240458.1 and WP_069240459.1) or (WP_060234825.1 and WP_069240457.1 and WP_069240458.1 and WP_069240459.1) | -
Chitobiose transport via PEP:Pyr PTS (periplasm) | Phosphoenolpyruvate [cytosol] + N,N'-diacetylchitobiose [periplasm] => Diacetylchitobiose-6-phosphate [cytosol] + Pyruvate [cytosol] | several | - | WP_060236051.1 | -
CITt kt | Citrate [periplasm] + H+ [periplasm] => Citrate [cytosol] + H+ [cytosol] | several | - | WP_060237229.1 | -
CO2 transporter via diffusion (periplasm) | CO2 [periplasm] <=> CO2 [cytosol] | several | - | none (spontaneous) | -
Conyferyl alcohol transport via diffusion   periplasm | Coniferol [periplasm] <=> Coniferol [cytosol] | several | - | - | -
P-cresol transport out via proton antiport (periplasm) | P-Cresol [cytosol] + H+ [periplasm] => H+ [cytosol] + P-Cresol [periplasm] | several | - | - | -
L-carnitine transport via ABC system (periplasm) | ATP [cytosol] + H2O [cytosol] + L-Carnitine [periplasm] => ADP [cytosol] + L-Carnitine [cytosol] + H+ [cytosol] + Phosphate [cytosol] | several | - | WP_059589246.1 or (WP_059589246.1 and WP_075584405.1) | -
L-carnitine outward transport (H+ antiport) | L-Carnitine [periplasm] + H+ [periplasm] <=> L-Carnitine [cytosol] + H+ [cytosol] | several | - | WP_069238868.1 or WP_069240505.1 | -
D-carnitine transport via ABC system (periplasm) | ATP [cytosol] + H2O [cytosol] + D-Carnitine [periplasm] => ADP [cytosol] + D-Carnitine [cytosol] + H+ [cytosol] + Phosphate [cytosol] | several | - | WP_059589246.1 or (WP_059589246.1 and WP_075584405.1) | -
D-carnitine outward transport (H+ antiport) | D-Carnitine [periplasm] + H+ [periplasm] <=> D-Carnitine [cytosol] + H+ [cytosol] | several | - | WP_069238868.1 or WP_069240505.1 | -
Crotonobetaine transport via ABC system (periplasm) | ATP [cytosol] + H2O [cytosol] + Crotonobetaine [periplasm] => ADP [cytosol] + Crotonobetaine [cytosol] + H+ [cytosol] + Phosphate [cytosol] | several | - | WP_059589246.1 or (WP_059589246.1 and WP_075584405.1) | -
Cronobetaine outward transport (H+ antiport) | Crotonobetaine [periplasm] + H+ [periplasm] <=> Crotonobetaine [cytosol] + H+ [cytosol] | several | - | WP_069238868.1 or WP_069240505.1 | -
Copper transport via ABC system (periplasm) | ATP [cytosol] + H2O [cytosol] + Cu2+ [periplasm] => ADP [cytosol] + Cu2+ [cytosol] + H+ [cytosol] + Phosphate [cytosol] | several | 3.6.3.4 | WP_010092822.1 | -
Cyanate transport via proton symport (periplasm) | Cyanate [periplasm] + H+ [periplasm] => Cyanate [cytosol] + H+ [cytosol] | several | - | WP_059735651.1 | -
D-cysteine uptake via ABC system (periplasm) | ATP [cytosol] + H2O [cytosol] + D-Cysteine [periplasm] => ADP [cytosol] + D-Cysteine [cytosol] + H+ [cytosol] + Phosphate [cytosol] | several | - | - | -
Cytidine transport in via proton symport (periplasm) | Cytidine [periplasm] + H+ [periplasm] <=> Cytidine [cytosol] + H+ [cytosol] | several | - | - | -
2-dehydro-3-deoxy-D-gluconate transport via proton symport, reversible (periplasm) | 2-Dehydro-3-deoxy-D-gluconate [periplasm] + H+ [periplasm] <=> 2-Dehydro-3-deoxy-D-gluconate [cytosol] + H+ [cytosol] | several | - | - | -
Dihydroxyacetone transport via facilitated diffusion (periplasm) | Dihydroxyacetone [periplasm] <=> Dihydroxyacetone [cytosol] | several | - | - | -
D-lactate transport via proton symport (periplasm) | H+ [periplasm] + D-Lactate [periplasm] <=> H+ [cytosol] + D-Lactate [cytosol] | several | - | WP_060236959.1 | -
Deoxy D ribose transport via proton symport periplasm | H+ [periplasm] + Deoxyribose [periplasm] <=> H+ [cytosol] + Deoxyribose [cytosol] | several | - | - | -
1-deoxy-d-xyluose transport | H+ [periplasm] + 1-deoxy-D-xylulose [periplasm] => 1-deoxy-D-xylulose [cytosol] + H+ [cytosol] | several | - | - | -
Ethanesulfonate transport via ABC system (periplasm) | ATP [cytosol] + H2O [cytosol] + Ethanesulfonate [periplasm] => ADP [cytosol] + Ethanesulfonate [cytosol] + H+ [cytosol] + Phosphate [cytosol] | several | - | WP_034194343.1 or WP_069240158.1 or (WP_010092822.1 and WP_060001454.1) or (WP_010092822.1 and WP_069240158.1) or (WP_034194343.1 and WP_069240228.1) or (WP_060001454.1 and WP_069238802.1) or (WP_060001454.1 and WP_069240158.1) or (WP_010092822.1 and WP_059567693.1 and WP_060001454.1) or (WP_010092822.1 and WP_060001454.1 and WP_069240158.1) or (WP_060001454.1 and WP_069238802.1 and WP_069240074.1) or (WP_060001454.1 and WP_069238802.1 and WP_069240158.1) or (WP_060235915.1 and WP_060235918.1 and WP_069239435.1) | -
Ethanol reversible transport via diffusion (periplasm) | Ethanol [periplasm] <=> Ethanol [cytosol] | several | - | none (spontaneous) | -
Fatty-acid--CoA ligase (isobutanoate transport via vectoral Co-A coupling) | ATP [cytosol] + CoA [cytosol] + H+ [periplasm] + Isobutyrate [periplasm] => AMP [cytosol] + H+ [cytosol] + Diphosphate [cytosol] + Isobutyryl-CoA [cytosol] | several | - | WP_069239592.1 | -
Fatty-acid--CoA ligase (butanoate transport via vectoral Co-A coupling) | ATP [cytosol] + CoA [cytosol] + Butyrate (n-C4:0) [periplasm] + H+ [periplasm] => AMP [cytosol] + Butanoyl-CoA [cytosol] + H+ [cytosol] + Diphosphate [cytosol] | several | - | WP_069239592.1 | -
Fatty-acid--CoA ligase (isovalerate transport via vectoral Co-A coupling) | ATP [cytosol] + CoA [cytosol] + H+ [periplasm] + 3-Methylbutanoic acid [periplasm] => AMP [cytosol] + H+ [cytosol] + Diphosphate [cytosol] + Isovaleryl-CoA [cytosol] | several | - | WP_069239592.1 | -
Formaldehyde transport via diffusion (periplasm) | Formaldehyde [periplasm] <=> Formaldehyde [cytosol] | several | - | none (spontaneous) | -
Iron (III) transport via ABC system (GTP) (periplasm) | GTP [cytosol] + H2O [cytosol] + Fe3+ [periplasm] => Fe3+ [cytosol] + GDP [cytosol] + H+ [cytosol] + Phosphate [cytosol] | several | - | WP_010091844.1 | -
Enterochelin transport (secretion) | Enterochelin [cytosol] + H+ [periplasm] => H+ [cytosol] + Enterochelin [periplasm] | several | - | WP_011880760.1 | -
Formamide transport | Formamide [cytosol] <=> Formamide [periplasm] | several | - | - | -
Fructoselysine transport via proton symport (periplasm) | Fructoselysine [periplasm] + H+ [periplasm] => Fructoselysine [cytosol] + H+ [cytosol] | several | - | WP_060232658.1 | -
Fructose transport via PEP:Pyr PTS (f6p generating) (periplasm) | Phosphoenolpyruvate [cytosol] + D-Fructose [periplasm] => D-Fructose 6-phosphate [cytosol] + Pyruvate [cytosol] | several | - | WP_010090585.1 or (WP_010090585.1 and WP_060236051.1) | -
D-fructose transport via PEP:Pyr PTS (periplasm) | Phosphoenolpyruvate [cytosol] + D-Fructose [periplasm] => D-Fructose 1-phosphate [cytosol] + Pyruvate [cytosol] | several | - | WP_010090585.1 or (WP_010090585.1 and WP_060236051.1) | -
Fumarate transport via proton symport (2 H) (periplasm) | Fumarate [periplasm] + 2 H+ [periplasm] => Fumarate [cytosol] + 2 H+ [cytosol] | several | - | WP_060235928.1 | -
Sn-glycerol-3-phosphocholine transport via ABC system (periplasm) | ATP [cytosol] + H2O [cytosol] + Sn-Glycero-3-phosphocholine [periplasm] => ADP [cytosol] + Sn-Glycero-3-phosphocholine [cytosol] + H+ [cytosol] + Phosphate [cytosol] | several | - | (WP_010092917.1 and WP_042582928.1 and WP_060234193.1) or (WP_010092917.1 and WP_042582928.1 and WP_060234193.1 and WP_060234194.1) | -
Sn-glycerol-3-phosphoethanolamine transport via ABC system (periplasm) | ATP [cytosol] + H2O [cytosol] + Sn-Glycero-3-phosphoethanolamine [periplasm] => ADP [cytosol] + Sn-Glycero-3-phosphoethanolamine [cytosol] + H+ [cytosol] + Phosphate [cytosol] | several | - | (WP_010092917.1 and WP_042582928.1 and WP_060234193.1) or (WP_010092917.1 and WP_042582928.1 and WP_060234193.1 and WP_060234194.1) | -
Sn-glycerol-3-phosphoglycerol transport via ABC system (periplasm) | ATP [cytosol] + H2O [cytosol] + Glycerophosphoglycerol [periplasm] => ADP [cytosol] + Glycerophosphoglycerol [cytosol] + H+ [cytosol] + Phosphate [cytosol] | several | - | (WP_010092917.1 and WP_042582928.1 and WP_060234193.1) or (WP_010092917.1 and WP_042582928.1 and WP_060234193.1 and WP_060234194.1) | -
Sn-glycerol-3-phosphoethanolamine transport via ABC system (periplasm) | ATP [cytosol] + H2O [cytosol] + Sn-Glycero-3-phospho-1-inositol [periplasm] => ADP [cytosol] + Sn-Glycero-3-phospho-1-inositol [cytosol] + H+ [cytosol] + Phosphate [cytosol] | several | - | (WP_010092917.1 and WP_042582928.1 and WP_060234193.1) or (WP_010092917.1 and WP_042582928.1 and WP_060234193.1 and WP_060234194.1) | -
Sn-glycerol-3-phosphoserine transport via ABC system (periplasm) | ATP [cytosol] + H2O [cytosol] + Glycerophosphoserine [periplasm] => ADP [cytosol] + Glycerophosphoserine [cytosol] + H+ [cytosol] + Phosphate [cytosol] | several | - | (WP_010092917.1 and WP_042582928.1 and WP_060234193.1) or (WP_010092917.1 and WP_042582928.1 and WP_060234193.1 and WP_060234194.1) | -
D-galactose transport via ABC system (periplasm) | ATP [cytosol] + H2O [cytosol] + D-Galactose [periplasm] => ADP [cytosol] + D-Galactose [cytosol] + H+ [cytosol] + Phosphate [cytosol] | several | 3.6.3.17 | WP_059535723.1 or WP_059535725.1 or (WP_059535723.1 and WP_059535725.1) or (WP_060232544.1 and WP_060232547.1) or (WP_060232541.1 and WP_060232544.1 and WP_060232547.1) or (WP_060232541.1 and WP_060232544.1 and WP_069239711.1) or (WP_060232541.1 and WP_060232547.1 and WP_069239711.1) or (WP_060232544.1 and WP_060232547.1 and WP_069239711.1) or (WP_060232541.1 and WP_060232544.1 and WP_060232547.1 and WP_069239711.1) | -
D-galactonate transport via proton symport (periplasm) | D-Galactonate [periplasm] + H+ [periplasm] => D-Galactonate [cytosol] + H+ [cytosol] | several | - | WP_043292008.1 | -
D-galactarte transport via proton symport, reversible (periplasm) | D-Galactarate [periplasm] + H+ [periplasm] <=> D-Galactarate [cytosol] + H+ [cytosol] | several | - | WP_059996142.1 | -
Galactitol transport via PEP:Pyr PTS (periplasm) | Phosphoenolpyruvate [cytosol] + Galactitol [periplasm] => Galactitol 1-phosphate [cytosol] + Pyruvate [cytosol] | several | - | WP_010090585.1 and WP_060236051.1 | -
D-galacturonate transport via proton symport, reversible (periplasm) | D-Galacturonate [periplasm] + H+ [periplasm] <=> D-Galacturonate [cytosol] + H+ [cytosol] | several | - | WP_060231869.1 or WP_069238833.1 | -
D-glucosamine transport via PEP:Pyr PTS (periplasm) | Phosphoenolpyruvate [cytosol] + D-Glucosamine [periplasm] => D-Glucosamine 6-phosphate [cytosol] + Pyruvate [cytosol] | several | - | WP_010090585.1 or (WP_010090585.1 and WP_060236051.1) | -
D-glucose transport via ABC system (periplasm) | ATP [cytosol] + H2O [cytosol] + D-Glucose [periplasm] => ADP [cytosol] + D-Glucose [cytosol] + H+ [cytosol] + Phosphate [cytosol] | several | 3.6.3.17 | WP_059535723.1 or WP_059535725.1 or (WP_059535723.1 and WP_059535725.1) or (WP_011881166.1 and WP_029226451.1 and WP_060231454.1 and WP_069238978.1) | -
D-gluconate transport via proton symport, reversible (periplasm) | D-Gluconate [periplasm] + H+ [periplasm] <=> D-Gluconate [cytosol] + H+ [cytosol] | several | - | WP_010091338.1 | -
D-glucose transport via PEP:Pyr PTS (periplasm) | Phosphoenolpyruvate [cytosol] + D-Glucose [periplasm] => D-Glucose 6-phosphate [cytosol] + Pyruvate [cytosol] | several | - | WP_010090585.1 or (WP_010090585.1 and WP_060236051.1) | -
D-glucarate transport via proton symport, reversible (periplasm) | D-Glucarate [periplasm] + H+ [periplasm] <=> D-Glucarate [cytosol] + H+ [cytosol] | several | - | WP_059996142.1 | -
D-glucuronate transport via proton symport, reversible (periplasm) | D-Glucuronate [periplasm] + H+ [periplasm] <=> D-Glucuronate [cytosol] + H+ [cytosol] | several | - | WP_060231869.1 or WP_069238833.1 | -
L-glutamine transport via ABC system (periplasm) | ATP [cytosol] + H2O [cytosol] + L-Glutamine [periplasm] => ADP [cytosol] + L-Glutamine [cytosol] + H+ [cytosol] + Phosphate [cytosol] | several | 3.6.3.21 | (WP_059461613.1 and WP_069239553.1) or (WP_010093126.1 and WP_011880634.1 and WP_060231492.1) or (WP_042587617.1 and WP_080484421.1 and WP_155121966.1) | -
L-glutamate transport via ABC system (periplasm) | ATP [cytosol] + H2O [cytosol] + L-Glutamate [periplasm] => ADP [cytosol] + L-Glutamate [cytosol] + H+ [cytosol] + Phosphate [cytosol] | several | 3.6.3.21 | WP_059461611.1 or (WP_010091345.1 and WP_010091347.1) or (WP_010091345.1 and WP_010091347.1 and WP_010091348.1) or (WP_010091345.1 and WP_010091348.1 and WP_060238797.1) or (WP_010091345.1 and WP_010091346.1 and WP_010091347.1 and WP_010091348.1) | -
Glycine betaine transport via ABC system (periplasm) | ATP [cytosol] + H2O [cytosol] + Glycine betaine [periplasm] => ADP [cytosol] + Glycine betaine [cytosol] + H+ [cytosol] + Phosphate [cytosol] | several | - | WP_069240458.1 or (WP_059589246.1 and WP_069240467.1) or (WP_060234825.1 and WP_069240458.1 and WP_069240459.1) or (WP_060234825.1 and WP_069240457.1 and WP_069240458.1 and WP_069240459.1) | -
Glycine betaine transport via proton symport (periplasm) | Glycine betaine [periplasm] + H+ [periplasm] => Glycine betaine [cytosol] + H+ [cytosol] | several | - | WP_069238868.1 | -
Sn-Glycerol 2-phosphate transport via ABC system (periplasm) | ATP [cytosol] + H2O [cytosol] + Glycerol 2-phosphate [periplasm] => ADP [cytosol] + Glycerol 2-phosphate [cytosol] + H+ [cytosol] + Phosphate [cytosol] | several | - | (WP_010092917.1 and WP_042582928.1 and WP_060234193.1) or (WP_010092917.1 and WP_042582928.1 and WP_060234193.1 and WP_060234194.1) | -
Sn-Glycerol 3-phosphate transport via ABC system (periplasm) | ATP [cytosol] + H2O [cytosol] + Glycerol 3-phosphate [periplasm] => ADP [cytosol] + Glycerol 3-phosphate [cytosol] + H+ [cytosol] + Phosphate [cytosol] | several | 3.6.3.20 | (WP_010092917.1 and WP_042582928.1 and WP_060234193.1) or (WP_010092917.1 and WP_042582928.1 and WP_060234193.1 and WP_060234194.1) | -
D-glycerate transport via proton symport, reversible (periplasm) | (R)-Glycerate [periplasm] + H+ [periplasm] <=> (R)-Glycerate [cytosol] + H+ [cytosol] | several | - | WP_059996142.1 | -
Glycolate transport via proton symport, reversible (periplasm) | Glycolate [periplasm] + H+ [periplasm] <=> Glycolate [cytosol] + H+ [cytosol] | several | - | WP_060236959.1 | -
Glycolate transport via sodium symport (periplasm) | Glycolate [periplasm] + Sodium [periplasm] => Glycolate [cytosol] + Sodium [cytosol] | several | - | WP_069239781.1 | -
Glycerol transport via channel (periplasm) | Glycerol [cytosol] <=> Glycerol [periplasm] | several | - | none (spontaneous) | -
Guanine transport in via proton symport (periplasm) | Guanine [periplasm] + H+ [periplasm] => Guanine [cytosol] + H+ [cytosol] | several | - | WP_069240072.1 | -
H2O transport via diffusion (periplasm) | H2O [periplasm] <=> H2O [cytosol] | several | - | WP_069239125.1 (can also be spontaneous) | -
H2s transport (periplasm) | Hydrogen sulfide [cytosol] => Hydrogen sulfide [periplasm] | several | - | none (spontaneous) | -
Hydrogen transport diffusion (periplasm) | H2 [periplasm] <=> H2 [cytosol] | several | - | none (spontaneous) | -
3-hydroxycinnamic acid transport via proton symport, reversible (periplasm) | 3-hydroxycinnamic acid [periplasm] + H+ [periplasm] <=> 3-hydroxycinnamic acid [cytosol] + H+ [cytosol] | several | - | WP_059562552.1 or WP_069239844.1 | -
L-histidine transport via ABC system (periplasm) | ATP [cytosol] + H2O [cytosol] + L-Histidine [periplasm] => ADP [cytosol] + H+ [cytosol] + L-Histidine [cytosol] + Phosphate [cytosol] | several | 3.6.3.21 | WP_059461611.1 or (WP_059461613.1 and WP_069239553.1) or (WP_010090202.1 and WP_010091047.1 and WP_060234521.1) or (WP_010093126.1 and WP_011880634.1 and WP_060231492.1) or (WP_010090202.1 and WP_010091047.1 and WP_059488719.1 and WP_069238565.1) or (WP_010090202.1 and WP_010091047.1 and WP_060234521.1 and WP_060234575.1) or (WP_010090202.1 and WP_010091047.1 and WP_060234521.1 and WP_069238565.1) or (WP_010091047.1 and WP_029226388.1 and WP_059488719.1 and WP_069238565.1) | -
L-histidine reversible transport via proton symport (periplasm) | H+ [periplasm] + L-Histidine [periplasm] <=> H+ [cytosol] + L-Histidine [cytosol] | several | - | WP_069240191.1 | -
L-homoserineserine efflux via proton symport | L-Homoserine [cytosol] + H+ [periplasm] => H+ [cytosol] + L-Homoserine [periplasm] | several | - | WP_060234781.1 or WP_060238085.1 | -
3-(3-hydroxyphenyl)propionate transport via proton symport, reversible (periplasm) | 3-(3-hydroxy-phenyl)propionate [periplasm] + H+ [periplasm] <=> 3-(3-hydroxy-phenyl)propionate [cytosol] + H+ [cytosol] | several | - | WP_059562552.1 or WP_069239844.1 | -
ICITt kt | H+ [periplasm] + Isocitrate [periplasm] <=> H+ [cytosol] + Isocitrate [cytosol] | several | - | WP_060237229.1 | -
L-isoleucine transport via ABC system (periplasm) | ATP [cytosol] + H2O [cytosol] + L-Isoleucine [periplasm] => ADP [cytosol] + H+ [cytosol] + L-Isoleucine [cytosol] + Phosphate [cytosol] | several | - | WP_059461611.1 or (WP_010089867.1 and WP_010089870.1 and WP_042588433.1) or (WP_010089867.1 and WP_010093087.1 and WP_042588433.1) or (WP_010089867.1 and WP_010089870.1 and WP_010093087.1 and WP_042588433.1) or (WP_010089867.1 and WP_010093087.1 and WP_042588433.1 and WP_045579578.1) or (WP_010089867.1 and WP_042588433.1 and WP_045579578.1 and WP_069240655.1) or (WP_010090949.1 and WP_010093125.1 and WP_011880637.1 and WP_069239921.1) or (WP_010090950.1 and WP_029226375.1 and WP_045566912.1 and WP_060231133.1) or (WP_010089867.1 and WP_010089870.1 and WP_010093087.1 and WP_042588433.1 and WP_059919711.1) or (WP_010089867.1 and WP_010089870.1 and WP_042588433.1 and WP_059919711.1 and WP_069240655.1) | -
Indole transport via proton symport, irreversible (periplasm) | H+ [cytosol] + Indole [cytosol] => H+ [periplasm] + Indole [periplasm] | several | - | WP_069239330.1 or WP_069240140.1 or (WP_069239331.1 and WP_069240140.1) or (WP_069240140.1 and WP_126221193.1) or (WP_069239331.1 and WP_069240140.1 and WP_126221193.1) | -
Isethionate transport via ABC system (periplasm) | ATP [cytosol] + H2O [cytosol] + Isethionic acid [periplasm] => ADP [cytosol] + H+ [cytosol] + Isethionic acid [cytosol] + Phosphate [cytosol] | several | - | WP_034194343.1 or WP_069240158.1 or WP_069240342.1 or (WP_010092822.1 and WP_060001454.1) or (WP_010092822.1 and WP_069240158.1) or (WP_034194343.1 and WP_069240228.1) or (WP_060001454.1 and WP_069238802.1) or (WP_060001454.1 and WP_069240158.1) or (WP_060235918.1 and WP_069240342.1) or (WP_069240229.1 and WP_069240342.1) or (WP_010092822.1 and WP_059567693.1 and WP_060001454.1) or (WP_010092822.1 and WP_060001454.1 and WP_069240158.1) or (WP_060001454.1 and WP_069238802.1 and WP_069240074.1) or (WP_060001454.1 and WP_069238802.1 and WP_069240158.1) or (WP_060235915.1 and WP_060235918.1 and WP_069239435.1) | -
KDO(2)-lipid IV A transport via ABC system (periplasm) | ATP [cytosol] + H2O [cytosol] + KDO(2)-lipid IV(A) [cytosol] => ADP [cytosol] + H+ [cytosol] + Phosphate [cytosol] + KDO(2)-lipid IV(A) [periplasm] | several | - | WP_010091125.1 or WP_069240008.1 | -
L-alanyl-D-glutamate transport in via proton symport (periplasm) | L-alanine-D-glutamate [periplasm] + H+ [periplasm] => L-alanine-D-glutamate [cytosol] + H+ [cytosol] | several | - | WP_060236986.1 | -
L-alanyl-L-glutamate transport in via proton symport (periplasm) | L-alanine-L-glutamate [periplasm] + H+ [periplasm] => L-alanine-L-glutamate [cytosol] + H+ [cytosol] | several | - | WP_060236986.1 | -
Lactose transport via proton aniport (periplasm) | Lactose [cytosol] + H+ [periplasm] => H+ [cytosol] + Lactose [periplasm] | several | - | WP_069239580.1 | -
L-cysteate transport via ABC system (periplasm) | ATP [cytosol] + H2O [cytosol] + L-Cysteate [periplasm] => ADP [cytosol] + H+ [cytosol] + Phosphate [cytosol] + L-Cysteate [cytosol] | several | - | WP_034194343.1 or (WP_034194343.1 and WP_069240228.1) | -
L-leucine transport via ABC system (periplasm) | ATP [cytosol] + H2O [cytosol] + L-Leucine [periplasm] => ADP [cytosol] + H+ [cytosol] + L-Leucine [cytosol] + Phosphate [cytosol] | several | - | WP_059461611.1 or (WP_010089867.1 and WP_010089870.1 and WP_042588433.1) or (WP_010089867.1 and WP_010093087.1 and WP_042588433.1) or (WP_010089867.1 and WP_042588433.1 and WP_059530546.1) or (WP_010093126.1 and WP_011880634.1 and WP_060231492.1) or (WP_010089867.1 and WP_010089870.1 and WP_010093087.1 and WP_042588433.1) or (WP_010089867.1 and WP_010089870.1 and WP_042588433.1 and WP_059530546.1) or (WP_010089867.1 and WP_010089870.1 and WP_042588433.1 and WP_059919711.1) or (WP_010089867.1 and WP_010093087.1 and WP_042588433.1 and WP_045579578.1) or (WP_010089867.1 and WP_042588433.1 and WP_045579578.1 and WP_059530546.1) or (WP_010089867.1 and WP_042588433.1 and WP_045579578.1 and WP_069240655.1) or (WP_010090949.1 and WP_010093125.1 and WP_011880637.1 and WP_069239921.1) or (WP_010090950.1 and WP_029226375.1 and WP_045566912.1 and WP_060231133.1) or (WP_010089867.1 and WP_010089870.1 and WP_010093087.1 and WP_042588433.1 and WP_059919711.1) or (WP_010089867.1 and WP_010089870.1 and WP_042588433.1 and WP_059919711.1 and WP_069240655.1) | -
L-lactate reversible transport via proton symport (periplasm) | H+ [periplasm] + L-Lactate [periplasm] <=> H+ [cytosol] + L-Lactate [cytosol] | several | - | WP_060236959.1 | -
D-Malate transport via proton symport (2 H) (periplasm) | 2 H+ [periplasm] + D-Malate [periplasm] => 2 H+ [cytosol] + D-Malate [cytosol] | several | - | WP_060235928.1 | -
Malate transport via proton symport (2 H) (periplasm) | 2 H+ [periplasm] + L-Malate [periplasm] => 2 H+ [cytosol] + L-Malate [cytosol] | several | - | WP_060235928.1 | -
Maltose transport via ABC system (periplasm) | ATP [cytosol] + H2O [cytosol] + Maltose [periplasm] => ADP [cytosol] + H+ [cytosol] + Maltose [cytosol] + Phosphate [cytosol] | several | 3.6.3.19 | WP_060237796.1 or (WP_014724276.1 and WP_060237796.1) | -